Fischerella-sp-NIES-3754 (paromita98/RECONSTRUCTION-OF-GENOME-SCALE-METABOLIC-MODEL): indole-3-acetate biosynthesis IV (bacteria)
Organism: an organism or community that the file does not name
7 reactions.

reaction | equation | compartment | EC | gene rule | PMID
Acetamide amidohydrolase | H2O + Acetamide → NH3 + Acetate | cytosol | 3.5.1.4 | - | -
2-phenylacetamide amidohydrolase | H2O + H+ + 2-Phenylacetamide → NH3 + PACT | cytosol | 3.5.1.4 | - | -
Indole-3-acetamide amidohydrolase | H2O + Indole-3-acetamide → NH3 + Indoleacetate | cytosol | 3.5.1.4 | - | -
4-Guanidinobutanamide amidohydrolase | H2O + 4-Guanidinobutanamide → NH3 + 4-Guanidinobutanoate | cytosol | 3.5.1.4 | - | -
AMID5 | H2O + Acrylamide → NH3 + Acrylate | cytosol | 3.5.1.4 | - | -
Acylamide aminohydrolase | H2O + Benzamide → NH3 + Benzoate | cytosol | 3.5.1.4 | - | -
Monocarboxylic acid amide amidohydrolase | H2O + Monocarboxylic acid amide → NH3 + Carboxylic acid | cytosol | 3.5.1.4 | - | -